One subsystem of Gordonibacter_pamelaeae_7_10_1_bT_DSM_19378 (opencobra/cobratoolbox), a genome-scale metabolic model of Gordonibacter pamelaeae: 6 reactions and 2 genes.

reaction | equation | compartment | EC | gene rule | PMID
DUTP Diphosphatase | dUTP + Water -> dUMP + proton + Diphosphate | cytosol | 3.6.1.-, 3.6.1.23, 3.6.1.9 | 657308.3.peg.3054 | -
5-Nucleotidase (dUMP) | dUMP + Water -> Deoxyuridine + hydrogenphosphate | cytosol | 3.1.3.5, 3.1.3.89 | 657308.3.peg.2242 | -
5-Nucleotidase (UMP) | Water + UMP -> hydrogenphosphate + Uridine | cytosol | 3.1.3.5 | 657308.3.peg.2242 | -
5-Nucleotidase (dCMP) | dCMP + Water -> Deoxycytidine + hydrogenphosphate | cytosol | 3.1.3.5, 3.1.3.89 | 657308.3.peg.2242 | -
5-Nucleotidase (CMP) | CMP + Water -> Cytidine + hydrogenphosphate | cytosol | 3.1.3.5, 3.1.3.91 | 657308.3.peg.2242 | -
5-Nucleotidase (dTMP) | dTMP + Water -> hydrogenphosphate + Thymidine | cytosol | 3.1.3.35, 3.1.3.5, 3.1.3.89 | 657308.3.peg.2242 | -

Genes: 657308.3.peg.3054, 657308.3.peg.2242

Subsystem: Pyrimidine catabolism